One subsystem of iJN1411final (janisshin/fitPerturbData), a genome-scale metabolic model of Pseudomonas putida KT2440: 4 reactions and 6 genes.

1. ectoine hydrolase
   L Ectoine + H2O => N alpha Acetyl L 2 4 diaminobutyrate  (cytosol)
   Genes: PP_4432

2. N acetyl diamonbutyric acid acylase
   N alpha Acetyl L 2 4 diaminobutyrate + H2O => L 2 4 Diaminobutanoate + Acetate + H  (cytosol)
   Genes: PP_4423

3. DABA aminotransferase, EC 2.6.1.76
   L 2 4 Diaminobutanoate + 2 Oxoglutarate + H <=> L Aspartate 4 semialdehyde + L Glutamate  (cytosol)
   Genes: PP_2800 or PP_4223 or PP_4421

4. L aspartate semialdehyde dehydrogenase NADP
   L Aspartate 4 semialdehyde + H2O + NADP+ => L Aspartate + 2 H + Nicotinamide adenine dinucleotide phosphate reduced  (cytosol)
   Genes: PP_4422

Subsystem: Alternate Carbon and Nitrogen source  Ectoine Metabolism